Amino acids and related molecules in an organism or community that the file does not name
Subsystem of SRR9220025.asm1 (Gibbons-Lab/2021_microbiome_course_data), a genome-scale metabolic model of an organism or community that the file does not name. It holds 15 reactions and 8 genes.
The model file names no subsystems; reactions are grouped by the subsystem or pathway that their identifiers have in BiGG, VMH, KEGG or MetaCyc, so a group may be only a fragment of its pathway.

reaction | equation | compartment | EC | gene rule | PMID
APATi: Tetrahydrodipicolinate acetyltransferase | Acetyl-CoA + H2O + 2,3,4,5-Tetrahydrodipicolinate <-> N Acetyl L 2 amino 6 oxopimelate + Coenzyme A | cytosol | 2.3.1.-, 2.3.1.89 | k141_46_16 | -
APTA1i: Acetyl L L diaminopimelate aminotransferase | N Acetyl L 2 amino 6 oxopimelate + L-Glutamate -> N6 Acetyl LL 2 6 diaminopimelate + 2-Oxoglutarate | cytosol | - | k141_46_20 | -
ADPDA: N6 acetyl LL 2 6 diaminoheptanedioate amidohydrolase | N6 Acetyl LL 2 6 diaminopimelate + H2O <-> LL-2,6-Diaminoheptanedioate + Acetate | cytosol | - | k141_46_19 | -
HSTPTr: Histidinol phosphate transaminase | L-Glutamate + 3-(Imidazol-4-yl)-2-oxopropyl phosphate <-> 2-Oxoglutarate + L-Histidinol phosphate | cytosol | 2.6.1.9 | - | -
FGLU_1: Formimidoylglutamase | N-Formimidoyl-L-glutamate + H2O -> Formamide + L-Glutamate | cytosol | 3.5.3.8 | - | -
HIBD: 3 hydroxyisobutyrate dehydrogenase | 3-Hydroxy-2-methylpropanoate + Nicotinamide adenine dinucleotide -> 2-Methyl-3-oxopropanoate + H+ + Nicotinamide adenine dinucleotide - reduced | cytosol | - | k141_7_11 | -
OCBT_1: Ornithine carbamoyltransferase | Carbamoyl phosphate + L Ornithine <-> L-Citrulline + H+ + Phosphate | cytosol | 2.1.3.3 | k141_39_60 | -
SHSL3: O succinylhomoserine lyase  methanethiol | Methanethiol + O-Succinyl-L-homoserine -> H+ + L-Methionine + Succinate | cytosol | 4.2.99.9 | k141_46_3 | -
METSR_R2: L methionine R oxide  H2O2 | Hydrogen peroxide + L-Methionine -> H2O + L methionine R oxide | cytosol | - | k141_48_26 | -
METSR_R1: L methionine R oxide reductase  trdrd | L methionine R oxide + Reduced thioredoxin -> H2O + L-Methionine + Oxidized thioredoxin | cytosol | - | k141_48_26 | -
METSR_S2: L methionine S oxide reductase  H2O2 | Hydrogen peroxide + L-Methionine -> H2O + L Methionine S oxide | cytosol | - | k141_14_25 | -
METSR_S1: L methionine S oxide reductase  trdrd | L Methionine S oxide + Reduced thioredoxin -> H2O + L-Methionine + Oxidized thioredoxin | cytosol | 1.8.4.13, 1.8.4.14 | k141_14_25 | -
TRPAS1: Tryptophanase  L cysteine | L-Cysteine + H2O -> Hydrogen sulfide + Ammonium + Pyruvate | cytosol | 4.4.1.1, 4.4.1.28, 4.4.1.8 | k141_46_3 | -
IG3PS_1: Imidazole glycerol 3 phosphate synthase | L-Glutamine + 5-[(5-phospho-1-deoxyribulos-1-ylamino)methylideneamino]-1-(5-phosphoribosyl)imidazole-4-carboxamide -> 5-Amino-1-(5-Phospho-D-ribosyl)imidazole-4-carboxamide + D-erythro-1-(Imidazol-4-yl)glycerol 3-phosphate + L-Glutamate + H+ | cytosol | 2.4.2.-, 4.1.3.- | - | -
PRAMPC_1: Phosphoribosyl AMP cyclohydrolase | H2O + 1-(5-Phosphoribosyl)-AMP -> 1-(5-Phosphoribosyl)-5-[(5-phosphoribosylamino)methylideneamino]imidazole-4-carboxamide | cytosol | 3.5.4.19 | - | -

Genes: k141_46_19, k141_46_16, k141_46_20, k141_7_11, k141_48_26, k141_14_25, k141_39_60, k141_46_3